One subsystem of AGORA2 Lachnoclostridium nov ERR171262, a genome-scale metabolic model of Lachnoclostridium nov ERR171262, version 2.01: 19 reactions and 30 genes.
Reactions are grouped by the subsystem they have in other AGORA2 strains.

1. 5-deoxyadenosine nuclosidase
   5-Deoxyadenosine + H2O → 5-deoxyribose + Adenine  (cytoplasm)

2. acetylornithine transaminase, EC 2.6.1.11
   N(2)-acetyl-L-ornithine + 2-Oxoglutarate ⇌ 2-acetamido-5-oxopentanoate + L-glutamate  (cytoplasm)
   Genes: ERR171262.contigs.RAST.CDS.4329

3. glutamate 5-kinase, EC 2.7.2.11
   ATP + L-glutamate → ADP + L-Glutamate 5-phosphate  (cytoplasm)
   Genes: ERR171262.contigs.RAST.CDS.650

4. Glutamate-5-semialdehyde dehydrogenase, reversible, EC 1.2.1.41
   L-Glutamate 5-phosphate + H+ + NADPH ⇌ L-Glutamate 5-semialdehyde + NADP+ + phosphate  (cytoplasm)
   Genes: ERR171262.contigs.RAST.CDS.652

5. ornithine transacetylase, EC 2.3.1.35
   N(2)-acetyl-L-ornithine + L-glutamate ⇌ N-acetyl-L-glutamate(2-) + Ornithine  (cytoplasm)
   Genes: ERR171262.contigs.RAST.CDS.4331

6. acetylglutamate kinase, EC 2.7.2.8
   N-acetyl-L-glutamate(2-) + ATP → N-acetyl-L-gamma-glutamyl phosphate(3-) + ADP  (cytoplasm)
   Genes: ERR171262.contigs.RAST.CDS.4330

7. ornithine cyclodeaminase, EC 4.3.1.12
   Ornithine → Ammonium + L-proline  (cytoplasm)
   Genes: ERR171262.contigs.RAST.CDS.3722 or ERR171262.contigs.RAST.CDS.4269

8. L-ProlineNADP+ 5-oxidoreductase, EC 1.5.1.2
   NADP+ + L-proline ⇌ 1-Pyrroline-5-carboxylate + 2 H+ + NADPH  (cytoplasm)
   Genes: ERR171262.contigs.RAST.CDS.834

9. L-ProlineNAD+ 5-Oxidoreductase, EC 1.5.1.2, 1.5.99.8
   NAD+ + L-proline → 1-Pyrroline-5-carboxylate + 2 H+ + NADH  (cytoplasm)
   Genes: ERR171262.contigs.RAST.CDS.834

10. Arginine deiminase, EC 3.5.3.6
   L-arginine + H2O → L-citrulline + Ammonium  (cytoplasm)
   Genes: ERR171262.contigs.RAST.CDS.1608

11. arginine decarboxylase, EC 4.1.1.19
   L-arginine + H+ → agmatinium(2+) + CO2  (cytoplasm)
   Genes: ERR171262.contigs.RAST.CDS.1194

12. Agmantine deiminase, EC 3.5.3.12
   agmatinium(2+) + H2O → N-Carbamoylputrescine + Ammonium  (cytoplasm)
   Genes: ERR171262.contigs.RAST.CDS.3357

13. Carbamate kinase, EC 2.7.2.2
   ATP + CO2 + Ammonium ⇌ ADP + Carbamoyl phosphate + 2 H+  (cytoplasm)
   Genes: ERR171262.contigs.RAST.CDS.3533 or ERR171262.contigs.RAST.CDS.2080 or ERR171262.contigs.RAST.CDS.3358 or ERR171262.contigs.RAST.CDS.5011

14. L-Erythro-4-Hydroxyglutamate:2-Oxoglutarate Aminotransferase, EC 2.6.1.1
   2-Oxoglutarate + erythro-4-hydroxy-L-glutamate(1-) → 4-hydroxy-2-oxoglutarate(2-) + L-glutamate  (cytoplasm)
   Genes: ERR171262.contigs.RAST.CDS.1530 or ERR171262.contigs.RAST.CDS.1925 or ERR171262.contigs.RAST.CDS.5192 or ERR171262.contigs.RAST.CDS.2045 or ERR171262.contigs.RAST.CDS.2736 or ERR171262.contigs.RAST.CDS.4060 or ERR171262.contigs.RAST.CDS.1089

15. 2-dehydro-3-deoxy-phosphogluconate aldolase, EC 4.1.2.14
   4-hydroxy-2-oxoglutarate(2-) ⇌ glyoxylate + Pyruvate  (cytoplasm)
   Genes: (ERR171262.contigs.RAST.CDS.1135 or ERR171262.contigs.RAST.CDS.4819 or ERR171262.contigs.RAST.CDS.5177) and (ERR171262.contigs.RAST.CDS.5177 or ERR171262.contigs.RAST.CDS.4819 or ERR171262.contigs.RAST.CDS.1135)

16. methylthioadenosine nucleosidase, EC 3.2.2.16
   5-Methylthioadenosine + H2O → 5-Methylthio-D-ribose + Adenine  (cytoplasm)
   Genes: (ERR171262.contigs.RAST.CDS.4668 or ERR171262.contigs.RAST.CDS.2443) and (ERR171262.contigs.RAST.CDS.4668 or ERR171262.contigs.RAST.CDS.2443)

17. 5-methylthioribose kinase, EC 2.7.1.100
   5-Methylthio-D-ribose + ATP → 5-Methylthio-5-deoxy-D-ribose 1-phosphate + ADP + H+  (cytoplasm)
   Genes: ERR171262.contigs.RAST.CDS.3218

18. 5-Methylthioribose-1-Phosphate Isomerase, EC 5.3.1.23
   5-Methylthio-5-deoxy-D-ribose 1-phosphate ⇌ 5-Methylthio-5-deoxy-D-ribulose 1-phosphate  (cytoplasm)
   Genes: ERR171262.contigs.RAST.CDS.3219

19. 5-Methylthioadenosine Phosphorylase, EC 2.4.2.28
   5-Methylthioadenosine + phosphate → 5-Methylthio-5-deoxy-D-ribose 1-phosphate + Adenine  (cytoplasm)
   Genes: ERR171262.contigs.RAST.CDS.849

Genes: ERR171262.contigs.RAST.CDS.4330, ERR171262.contigs.RAST.CDS.4329, ERR171262.contigs.RAST.CDS.3357, ERR171262.contigs.RAST.CDS.1608, ERR171262.contigs.RAST.CDS.1194, ERR171262.contigs.RAST.CDS.3533, ERR171262.contigs.RAST.CDS.2080, ERR171262.contigs.RAST.CDS.3358, ERR171262.contigs.RAST.CDS.5011, ERR171262.contigs.RAST.CDS.1135, ERR171262.contigs.RAST.CDS.4819, ERR171262.contigs.RAST.CDS.5177, ERR171262.contigs.RAST.CDS.1530, ERR171262.contigs.RAST.CDS.1925, ERR171262.contigs.RAST.CDS.5192, ERR171262.contigs.RAST.CDS.2045, ERR171262.contigs.RAST.CDS.2736, ERR171262.contigs.RAST.CDS.4060, ERR171262.contigs.RAST.CDS.1089, ERR171262.contigs.RAST.CDS.652, ERR171262.contigs.RAST.CDS.650, ERR171262.contigs.RAST.CDS.4668, ERR171262.contigs.RAST.CDS.2443, ERR171262.contigs.RAST.CDS.849, ERR171262.contigs.RAST.CDS.3219, ERR171262.contigs.RAST.CDS.3218, ERR171262.contigs.RAST.CDS.3722, ERR171262.contigs.RAST.CDS.4269, ERR171262.contigs.RAST.CDS.4331, ERR171262.contigs.RAST.CDS.834

Subsystem: Arginine and proline metabolism